# Folate biosynthesis - Promicromonospora sp. MS192
KEGG pathway proz00790
Organism: Promicromonospora sp. MS192 (Prokaryotes > Bacteria > Actinomycetota > Promicromonospora)
Genes are placed on KEGG's reference pathway by orthology. The organism may not use every step.
Only part of this genome's gene assignments is listed here.
Class: Metabolism > Metabolism of cofactors and vitamins

Reactions:
- GTP => Formamidopyrimidine nucleoside triphosphate. GTP + H2O <=> Formamidopyrimidine nucleoside triphosphate (R00428, EC 3.5.4.16). Catalysed by GTP cyclohydrolase IA: folE (ACO229_23940).
- Formamidopyrimidine nucleoside triphosphate => 2,5-Diaminopyrimidine nucleoside triphosphate. Formamidopyrimidine nucleoside triphosphate + H2O <=> 2,5-Diaminopyrimidine nucleoside triphosphate + Formate (R05046, EC 3.5.4.16). Catalysed by GTP cyclohydrolase IA: folE.
- 2,5-Diaminopyrimidine nucleoside triphosphate <=> 2,5-Diamino-6-(5'-triphosphoryl-3',4'-trihydroxy-2'-oxopentyl)-amino-4-oxopyrimidine (R05048, EC 3.5.4.16). Catalysed by GTP cyclohydrolase IA: folE.
- 2,5-Diamino-6-(5'-triphosphoryl-3',4'-trihydroxy-2'-oxopentyl)-amino-4-oxopyrimidine => 7,8-Dihydroneopterin 3'-triphosphate. 7,8-Dihydroneopterin 3'-triphosphate + H2O <=> 2,5-Diamino-6-(5'-triphosphoryl-3',4'-trihydroxy-2'-oxopentyl)-amino-4-oxopyrimidine (R04639, EC 3.5.4.16). Catalysed by GTP cyclohydrolase IA: folE.
- 6-(Hydroxymethyl)-7,8-dihydropterin => Dihydropteroate. 6-(Hydroxymethyl)-7,8-dihydropterin + 4-Aminobenzoate <=> Dihydropteroate + H2O (R03066, EC 2.5.1.15). Catalysed by dihydropteroate synthase: folP (ACO229_23945).
- 6-Hydroxymethyl-7,8-dihydropterin diphosphate => Dihydropteroate. 6-Hydroxymethyl-7,8-dihydropterin diphosphate + 4-Aminobenzoate <=> Diphosphate + Dihydropteroate (R03067, EC 2.5.1.15). Catalysed by dihydropteroate synthase: folP.
- GTP => 2,5-Diamino-6-(5-phospho-D-ribosylamino)pyrimidin-4(3H)-one. GTP + 4 H2O <=> Formate + 2,5-Diamino-6-(5-phospho-D-ribosylamino)pyrimidin-4(3H)-one + 2 Orthophosphate (R00425, EC 3.5.4.25). Catalysed by 3,4-dihydroxy 2-butanone 4-phosphate synthase / GTP cyclohydrolase II: ribB (ACO229_09160).
- GTP => (8S)-3',8-Cyclo-7,8-dihydroguanosine 5'-triphosphate. GTP + S-Adenosyl-L-methionine + Reduced acceptor <=> (8S)-3',8-Cyclo-7,8-dihydroguanosine 5'-triphosphate + 5'-Deoxyadenosine + L-Methionine + Acceptor (R09394, EC 4.1.99.22). Catalysed by GTP 3',8-cyclase: moaA (ACO229_17110).
- (8S)-3',8-Cyclo-7,8-dihydroguanosine 5'-triphosphate => Precursor Z. (8S)-3',8-Cyclo-7,8-dihydroguanosine 5'-triphosphate + H2O <=> Precursor Z + Diphosphate (R11372, EC 4.6.1.17). Catalysed by cyclic pyranopterin monophosphate synthase: moaC (ACO229_22955).
